pyrimidine ribonucleosides salvage III in an organism or community that the file does not name
Subsystem of GCA_000156175.1 (dienerlab/2026_strain_course), a genome-scale metabolic model of an organism or community that the file does not name. It holds 3 reactions and 1 gene.

reaction | equation | compartment | EC | gene rule | PMID
rxn00797_c0: Uridine ribohydrolase | H2O + Uridine <=> Uracil + D-Ribose | cytosol | 3.2.2.3 | GG692711_1_104 | -
rxn15118_c0: Uridine ribohydrolase | H2O + Uridine <=> Uracil + beta-D-Ribofuranose | cytosol | 3.2.2.3 | GG692711_1_104 | -
rxn01541_c0: Cytidine ribohydrolase | H2O + Cytidine <=> D-Ribose + Cytosine | cytosol | 3.2.2.3 | GG692711_1_104 | -